output_orthofinder_from_IAI1 (PaulineGHG/aucomana): glycerol degradation to butanol
Organism: an organism or community that the file does not name
6 reactions and 11 genes.

reaction | equation | compartment | EC | gene rule | PMID
2PGADEHYDRAT-RXN: enolase | 2-phospho-D-glycerate ⇌ H2O + phosphoenolpyruvate | cytosol | - | (SF1591) or (SF2794) or (SF4039) | -
PEPDEPHOS-RXN: pyruvate kinase I | H+ + phosphoenolpyruvate + ADP → pyruvate + ATP | cytosol | - | (SF1705) or (SF1864) | -
3PGAREARR-RXN: phosphoglycero mutase III, cofactor-independent | 2-phospho-D-glycerate ⇌ 3-phospho-D-glycerate | cytosol | - | (SF3651) or (SF0549) | -
PHOSGLYPHOS-RXN: phosphoglycerate kinase | 3-phospho-D-glycerate + ATP ⇌ 3-phospho-D-glyceroyl phosphate + ADP | cytosol | - | SF2911 | -
GAPOXNPHOSPHN-RXN: glyceraldehyde-3-phosphate dehydrogenase C | D-glyceraldehyde 3-phosphate + phosphate + NAD+ ⇌ H+ + 3-phospho-D-glyceroyl phosphate + NADH | cytosol | - | (SF1444) or (SF1795) | -
TRIOSEPISOMERIZATION-RXN: triosephosphate isomerase | D-glyceraldehyde 3-phosphate ⇌ glycerone phosphate | cytosol | - | SF3997 | -

Genes: SF1591, SF2794, SF4039, SF3651, SF0549, SF1444, SF1795, SF1705, SF1864, SF2911, SF3997